One subsystem of metacyc_16_0_correct_with_REVERSE (sthiele/pyasp), a genome-scale metabolic model of an organism or community that the file does not name: 4 reactions.
The model file names no subsystems; reactions are grouped by the subsystem or pathway that their identifiers have in BiGG, VMH, KEGG or MetaCyc, so a group may be only a fragment of its pathway.

reaction | equation | compartment | EC | gene rule | PMID
RXN-8401 | carbon tetrachloride: CCl4 + a reduced electron acceptor: -> trichloromethyl radical: CHCl3 + chloride: Cl + an oxidized electron acceptor: + H+: H | CCO-CYTOSOL | - | - | -
RXN-8406 | trichloromethyl radical: CHCl3 + a reduced electron acceptor: -> dichlorocarbene: CCl2 + chloride: Cl + an oxidized electron acceptor: + 3 H+: H | CCO-CYTOSOL | - | - | -
RXN-8407 | dichlorocarbene: CCl2 + H2O: H2O -> 2 H+: H + carbon monoxide: CO + 2 chloride: Cl | CCO-CYTOSOL | - | - | -
RXN-8408 | dichlorocarbene: CCl2 + 2 H2O: H2O -> 3 H+: H + formate: CHO2 + 2 chloride: Cl | CCO-CYTOSOL | - | - | -

Subsystem: carbon tetrachloride degradation II